Model Exported from COBRA Toolbox (emilpaulitz/PCM): MetaCyc:adenosine nucleotides degradation I
Organism: an organism or community that the file does not name
3 reactions.

- Adenosine 5-monophosphate + H2O, water + H+, proton + 0.448082 prot_standard -> Inosine 5-Monophosphate + Ammonia in the chloroplast. AMP aminohydrolase (EC 3.5.4.17, 3.5.4.6), no gene assigned. Rhea 14777, 14778; KEGG R00181; MetaNetX MNXR190279. Evidence and GPR from Uniprot or BRENDA
- H2O, water + H+, proton + Inosine 5-Monophosphate + NAD+ + 0.448082 prot_standard -> NADH + Xanthosine 5'-phosphate in the chloroplast. IMP:NAD+ oxidoreductase (EC 1.1.1.205), no gene assigned. Rhea 11708, 11709; KEGG R01130; MetaNetX MNXR188253. Evidence and GPR from Uniprot or BRENDA
- NADH + Xanthosine 5'-phosphate + 0.448082 prot_standard -> H2O, water + H+, proton + Inosine 5-Monophosphate + NAD+ in the chloroplast. IMP:NAD+ oxidoreductase (reversible) (EC 1.1.1.205), no gene assigned. Rhea 11708, 11709; KEGG R01130; MetaNetX MNXR188253. Evidence and GPR from Uniprot or BRENDA